# Caprolactam degradation - Rhodococcus sp. DN22
KEGG pathway rhoo00930
Organism: Rhodococcus sp. DN22 (Prokaryotes > Bacteria > Actinomycetota > Rhodococcus)
Projected from a reference pathway through KEGG orthologs, so not all of it need apply to this organism.
Only part of this genome's gene assignments is listed here.
Class: Metabolism > Xenobiotics biodegradation and metabolism

[Reactions]
5-Carboxy-2-pentenoyl-CoA => (3S)-3-Hydroxyadipyl-CoA. 5-Carboxy-2-pentenoyl-CoA + H2O <=> (3S)-3-Hydroxyadipyl-CoA (R06942, EC 4.2.1.17). Catalysed by enoyl-CoA hydratase: RA302_11470, RA302_19120; 3-hydroxyacyl-CoA dehydrogenase / enoyl-CoA hydratase / 3-hydroxybutyryl-CoA epimerase: RA302_02090.
(3S)-3-Hydroxyadipyl-CoA => 3-Oxoadipyl-CoA. (3S)-3-Hydroxyadipyl-CoA + NAD+ <=> 3-Oxoadipyl-CoA + NADH + H+ (R06941, EC 1.1.1.35). Catalysed by 3-hydroxyacyl-CoA dehydrogenase / enoyl-CoA hydratase / 3-hydroxybutyryl-CoA epimerase: RA302_02090.
